One subsystem of SRR9219861.asm1 (Gibbons-Lab/2021_microbiome_course_data), a genome-scale metabolic model of an organism or community that the file does not name: 73 reactions and 3 genes.
The model file names no subsystems; reactions are grouped by the subsystem or pathway that their identifiers have in BiGG, VMH, KEGG or MetaCyc, so a group may be only a fragment of its pathway.

reaction | equation | compartment | EC | gene rule | PMID
3 Hydroxyacyl ACPCoA Transacylase | (R)-3-Hydroxyoctanoyl-[acyl-carrier protein] + Coenzyme A <-> Acyl carrier protein + (R)-Hydroxyoctanoyl-CoA | cytosol | - | - | -
R hydroxy acyl CoA thioesterase  C80 | (R)-Hydroxyoctanoyl-CoA + H2O -> 3 hydroxyoctanoic acid + Coenzyme A + H+ | cytosol | - | k141_261_9 | -
R 3 Hydroxyacid Acyl CoA Synthetase  C80 | 3 hydroxyoctanoic acid + ATP + Coenzyme A -> (R)-Hydroxyoctanoyl-CoA + AMP + Diphosphate | cytosol | - | k141_113_112 | -
3R  3 Hydroxyacyl CoANADP oxidoreductase | 3-Oxooctanoyl-CoA + H+ + Nicotinamide adenine dinucleotide phosphate - reduced <-> (R)-Hydroxyoctanoyl-CoA + Nicotinamide adenine dinucleotide phosphate | cytosol | 1.1.1.36 | k141_241_51 | -
R 3 Hydroxyacid Acyl CoA Synthetase  C40 | ATP + (R)-3-Hydroxybutanoate + Coenzyme A -> (R)-3-Hydroxybutyryl-CoA + AMP + Diphosphate | cytosol | - | k141_113_112 | -
3 Hydroxy 4 Acetylthiobutanoyl CoA Hydrolase | 3 Hydroxy 4 acetylthiobutanyl CoA + H2O -> 3 Hydroxy 4 acetylthiobutanoic acid + Coenzyme A + H+ | cytosol | - | k141_261_9 | -
3R  3 Hydroxyacyl CoANADP oxidoreductase | 3-Oxodecanoyl-CoA + H+ + Nicotinamide adenine dinucleotide phosphate - reduced <-> (R)-Hydroxydecanoyl-CoA + Nicotinamide adenine dinucleotide phosphate | cytosol | 1.1.1.36 | k141_241_51 | -
R hydroxy acyl CoA thioesterase  C100 | (R)-Hydroxydecanoyl-CoA + H2O -> 3 hydroxydecanoic acid + Coenzyme A + H+ | cytosol | - | k141_261_9 | -
R 3 Hydroxyacid Acyl CoA Synthetase  C100 | 3 hydroxydecanoic acid + ATP + Coenzyme A -> (R)-Hydroxydecanoyl-CoA + AMP + Diphosphate | cytosol | - | k141_113_112 | -
3R  3 Hydroxyacyl CoANADP oxidoreductase | 3 oxo 4Z decenoyl CoA + H+ + Nicotinamide adenine dinucleotide phosphate - reduced <-> 3 Hydroxy 4Z decenoyl CoA + Nicotinamide adenine dinucleotide phosphate | cytosol | - | k141_241_51 | -
3 hydroxyacyl Coa dehydratase   R  3 hydroxy  4Z  decenyl CoA | 3 Hydroxy 4Z decenoyl CoA <-> 2 trans 4 cis decadienoyl CoA + H2O | cytosol | - | - | -
R hydroxy phenyl acyl CoA thioesterase  C101 | 3 Hydroxy 4Z decenoyl CoA + H2O -> 3 Hydroxy 4Z decenic acid + Coenzyme A + H+ | cytosol | - | k141_261_9 | -
R 3 Hydroxyacid Acyl CoA Synthetase  C101 | 3 Hydroxy 4Z decenic acid + ATP + Coenzyme A -> 3 Hydroxy 4Z decenoyl CoA + AMP + Diphosphate | cytosol | - | k141_113_112 | -
R  Hydroxyacyl CoANADP oxidoreductase | 3-Oxododecanoyl-CoA + H+ + Nicotinamide adenine dinucleotide phosphate - reduced <-> (R)-3-Hydroxydodecanoyl-CoA + Nicotinamide adenine dinucleotide phosphate | cytosol | - | k141_241_51 | -
R hydroxy acyl CoA thioesterase  C120 | (R)-3-Hydroxydodecanoyl-CoA + H2O -> 3 Hydroxydodecanoic acid + Coenzyme A + H+ | cytosol | - | k141_261_9 | -
R 3 Hydroxyacid Acyl CoA Synthetase  C120 | 3 Hydroxydodecanoic acid + ATP + Coenzyme A -> (R)-3-Hydroxydodecanoyl-CoA + AMP + Diphosphate | cytosol | - | k141_113_112 | -
R  Hydroxyacyl CoANADP oxidoreductase | 3 oxo 5Z dodedecenyl CoA + H+ + Nicotinamide adenine dinucleotide phosphate - reduced <-> (R)-Hydroxydodecanoyl-5-en-CoA + Nicotinamide adenine dinucleotide phosphate | cytosol | - | k141_241_51 | -
R hydroxy acyl CoA thioesterase  C121 | (R)-Hydroxydodecanoyl-5-en-CoA + H2O -> 3 Hydroxydodecanoic 5 en acid + Coenzyme A + H+ | cytosol | - | k141_261_9 | -
R 3 Hydroxyacid Acyl CoA Synthetase  C121 | 3 Hydroxydodecanoic 5 en acid + ATP + Coenzyme A -> (R)-Hydroxydodecanoyl-5-en-CoA + AMP + Diphosphate | cytosol | - | k141_113_112 | -
R  Hydroxyacyl CoANADP oxidoreductase | 3 oxo 6Z dodedecenyl CoA + H+ + Nicotinamide adenine dinucleotide phosphate - reduced <-> 3 hydroxy 6Z dodedecenyl CoA + Nicotinamide adenine dinucleotide phosphate | cytosol | - | k141_241_51 | -
R hydroxy acyl CoA thioesterase  C121d6 | 3 hydroxy 6Z dodedecenyl CoA + H2O -> 3 Hydroxydodecanoic 6 en acid + Coenzyme A + H+ | cytosol | - | k141_261_9 | -
R 3 Hydroxyacid Acyl CoA Synthetase  C121d6 | 3 Hydroxydodecanoic 6 en acid + ATP + Coenzyme A -> 3 hydroxy 6Z dodedecenyl CoA + AMP + Diphosphate | cytosol | - | k141_113_112 | -
3R  3 Hydroxyacyl CoANADP oxidoreductase | 3-Oxotetradecanoyl-CoA + H+ + Nicotinamide adenine dinucleotide phosphate - reduced <-> (R)-3-hydroxytetradecanoyl-coa + Nicotinamide adenine dinucleotide phosphate | cytosol | 1.1.1.36 | k141_241_51 | -
R hydroxy acyl CoA thioesterase  C140 | (R)-3-hydroxytetradecanoyl-coa + H2O -> 3 Hydroxytetradecanoic acid + Coenzyme A + H+ | cytosol | - | k141_261_9 | -
R 3 Hydroxyacid Acyl CoA Synthetase  C140 | 3 Hydroxytetradecanoic acid + ATP + Coenzyme A -> (R)-3-hydroxytetradecanoyl-coa + AMP + Diphosphate | cytosol | - | k141_113_112 | -
R  Hydroxyacyl CoANADP oxidoreductase | 3 oxo 5Z tetradecenyl CoA + H+ + Nicotinamide adenine dinucleotide phosphate - reduced <-> 3 hydroxy 5Z tetradecenyl CoA + Nicotinamide adenine dinucleotide phosphate | cytosol | - | k141_241_51 | -
R hydroxy acyl CoA thioesterase  C141 | 3 hydroxy 5Z tetradecenyl CoA + H2O -> 3 hydroxy 5Z tetradecenic acid + Coenzyme A + H+ | cytosol | - | k141_261_9 | -
R 3 Hydroxyacid Acyl CoA Synthetase  C141 | 3 hydroxy 5Z tetradecenic acid + ATP + Coenzyme A -> 3 hydroxy 5Z tetradecenyl CoA + AMP + Diphosphate | cytosol | - | k141_113_112 | -
R  Hydroxyacyl CoANADP oxidoreductase | 3 oxo 7Z tetradecenyl CoA + H+ + Nicotinamide adenine dinucleotide phosphate - reduced <-> (R)-3-hydroxy-cis-myristol-7-eoyl-CoA + Nicotinamide adenine dinucleotide phosphate | cytosol | - | k141_241_51 | -
R hydroxy acyl CoA thioesterase  C141 | (R)-3-hydroxy-cis-myristol-7-eoyl-CoA + H2O -> 3 hydroxy cis myristol 7 en + Coenzyme A + H+ | cytosol | - | k141_261_9 | -
R 3 Hydroxyacid Acyl CoA Synthetase  C141 | 3 hydroxy cis myristol 7 en + ATP + Coenzyme A -> (R)-3-hydroxy-cis-myristol-7-eoyl-CoA + AMP + Diphosphate | cytosol | - | k141_113_112 | -
R  Hydroxyacyl CoANADP oxidoreductase | 3 oxo 5Z 8Z tetradec dienyl CoA + H+ + Nicotinamide adenine dinucleotide phosphate - reduced <-> 3 hydroxy 5Z 8Z tetradecedienyl CoA + Nicotinamide adenine dinucleotide phosphate | cytosol | - | k141_241_51 | -
R hydroxy acyl CoA thioesterase  C142 | 3 hydroxy 5Z 8Z tetradecedienyl CoA + H2O -> 3 hydroxy 5Z 8Z tetradecedienic acid + Coenzyme A + H+ | cytosol | - | k141_261_9 | -
R 3 Hydroxyacid Acyl CoA Synthetase  C142 | 3 hydroxy 5Z 8Z tetradecedienic acid + ATP + Coenzyme A -> 3 hydroxy 5Z 8Z tetradecedienyl CoA + AMP + Diphosphate | cytosol | - | k141_113_112 | -
3R  3 Hydroxyacyl CoANADP oxidoreductase | 3-Oxohexanoyl-CoA + H+ + Nicotinamide adenine dinucleotide phosphate - reduced <-> (R)-Hydroxyhexanoyl-CoA + Nicotinamide adenine dinucleotide phosphate | cytosol | 1.1.1.36 | k141_241_51 | -
R hydroxy acyl CoA thioesterase  C60 | (R)-Hydroxyhexanoyl-CoA + H2O -> 3 hydroxyhexanoic acid + Coenzyme A + H+ | cytosol | - | k141_261_9 | -
R 3 Hydroxyacid Acyl CoA Synthetase  C60 | 3 hydroxyhexanoic acid + ATP + Coenzyme A -> (R)-Hydroxyhexanoyl-CoA + AMP + Diphosphate | cytosol | - | k141_113_112 | -
3R  3 Hydroxyacyl CoANADP oxidoreductase | 3 oxoheptanoyl CoA + H+ + Nicotinamide adenine dinucleotide phosphate - reduced <-> 3 Hydroxyheptanoyl CoA + Nicotinamide adenine dinucleotide phosphate | cytosol | - | k141_241_51 | -
R hydroxy acyl CoA thioesterase  C70 | 3 Hydroxyheptanoyl CoA + H2O -> 3 hydroxyheptanoic acid + Coenzyme A + H+ | cytosol | - | k141_261_9 | -
R 3 Hydroxyacid Acyl CoA Synthetase  C70 | 3 hydroxyheptanoic acid + ATP + Coenzyme A -> 3 Hydroxyheptanoyl CoA + AMP + Diphosphate | cytosol | - | k141_113_112 | -
3R  3 Hydroxyacyl CoANADP oxidoreductase | 3 Oxononanoyl CoA + H+ + Nicotinamide adenine dinucleotide phosphate - reduced <-> 3 Hydroxynonanoyl CoA + Nicotinamide adenine dinucleotide phosphate | cytosol | - | k141_241_51 | -
R hydroxy acyl CoA thioesterase  C90 | 3 Hydroxynonanoyl CoA + H2O -> 3 hydroxynonanoic acid + Coenzyme A + H+ | cytosol | - | k141_261_9 | -
R 3 Hydroxyacid Acyl CoA Synthetase  C90 | 3 hydroxynonanoic acid + ATP + Coenzyme A -> 3 Hydroxynonanoyl CoA + AMP + Diphosphate | cytosol | - | k141_113_112 | -
R  Hydroxyacyl CoANADP oxidoreductase | 3 Oxophenyldecanoyl CoA + H+ + Nicotinamide adenine dinucleotide phosphate - reduced <-> 3 Hydroxyphenyldecanoyl CoA + Nicotinamide adenine dinucleotide phosphate | cytosol | - | k141_241_51 | -
R hydroxy phenyl acyl CoA thioesterase  Phenyl C100 | 3 Hydroxyphenyldecanoyl CoA + H2O -> 3 Hydroxy 10 phenyldecanoic acid + Coenzyme A + H+ | cytosol | - | k141_261_9 | -
R 3 Hydroxyacid Acyl CoA Synthetase  Phenyl C100 | 3 Hydroxy 10 phenyldecanoic acid + ATP + Coenzyme A -> 3 Hydroxyphenyldecanoyl CoA + AMP + Diphosphate | cytosol | - | k141_113_112 | -
R  Hydroxyacyl CoANADP oxidoreductase | 3 Oxophenylbutanoyl CoA + H+ + Nicotinamide adenine dinucleotide phosphate - reduced <-> 3 Hydroxyphenylbutanoyl CoA + Nicotinamide adenine dinucleotide phosphate | cytosol | - | k141_241_51 | -
R hydroxy phenyl acyl CoA thioesterase  Phenyl C40 | 3 Hydroxyphenylbutanoyl CoA + H2O -> 3 Hydroxyphenylbutanoic acid + Coenzyme A + H+ | cytosol | - | k141_261_9 | -
R 3 Hydroxyacid Acyl CoA Synthetase  Phenyl C40 | 3 Hydroxyphenylbutanoic acid + ATP + Coenzyme A -> 3 Hydroxyphenylbutanoyl CoA + AMP + Diphosphate | cytosol | - | k141_113_112 | -
R  Hydroxyacyl CoANADP oxidoreductase | 3 Oxophenylpentanoyl CoA + H+ + Nicotinamide adenine dinucleotide phosphate - reduced <-> 3 Hydroxyphenylpentanoyl CoA + Nicotinamide adenine dinucleotide phosphate | cytosol | - | k141_241_51 | -
R hydroxy phenyl acyl CoA thioesterase  Phenyl C50 | 3 Hydroxyphenylpentanoyl CoA + H2O -> 3 Hydroxy 5 phenylpentanoic acic + Coenzyme A + H+ | cytosol | - | k141_261_9 | -
R 3 Hydroxyacid Acyl CoA Synthetase  Phenyl C50 | 3 Hydroxy 5 phenylpentanoic acic + ATP + Coenzyme A -> 3 Hydroxyphenylpentanoyl CoA + AMP + Diphosphate | cytosol | - | k141_113_112 | -
R  Hydroxyacyl CoANADP oxidoreductase | 3 Oxophenylhexanoyl CoA + H+ + Nicotinamide adenine dinucleotide phosphate - reduced <-> 3 Hydroxyphenylhexanoyl CoA + Nicotinamide adenine dinucleotide phosphate | cytosol | - | k141_241_51 | -
R hydroxy phenyl acyl CoA thioesterase  Phenyl C60 | 3 Hydroxyphenylhexanoyl CoA + H2O -> 3 Hydroxy 6 phenylhexanoic acid + Coenzyme A + H+ | cytosol | - | k141_261_9 | -
R 3 Hydroxyacid Acyl CoA Synthetase  Phenyl C60 | 3 Hydroxy 6 phenylhexanoic acid + ATP + Coenzyme A -> 3 Hydroxyphenylhexanoyl CoA + AMP + Diphosphate | cytosol | - | k141_113_112 | -
R  Hydroxyacyl CoANADP oxidoreductase | 3 Oxophenylheptanoyl CoA + H+ + Nicotinamide adenine dinucleotide phosphate - reduced <-> 3 Hydroxyphenylheptanoyl CoA + Nicotinamide adenine dinucleotide phosphate | cytosol | - | k141_241_51 | -
R hydroxy phenyl acyl CoA thioesterase  Phenyl C70 | 3 Hydroxyphenylheptanoyl CoA + H2O -> 3 Hydroxy 7 phenylheptanoic acid + Coenzyme A + H+ | cytosol | - | k141_261_9 | -
R 3 Hydroxyacid Acyl CoA Synthetase  Phenyl C70 | 3 Hydroxy 7 phenylheptanoic acid + ATP + Coenzyme A -> 3 Hydroxyphenylheptanoyl CoA + AMP + Diphosphate | cytosol | - | k141_113_112 | -
R  Hydroxyacyl CoANADP oxidoreductase | 3 Oxophenyloctanoyl CoA + H+ + Nicotinamide adenine dinucleotide phosphate - reduced <-> 3 Hydroxyphenyloctanoyl CoA + Nicotinamide adenine dinucleotide phosphate | cytosol | - | k141_241_51 | -
R hydroxy phenyl acyl CoA thioesterase  Phenyl C80 | 3 Hydroxyphenyloctanoyl CoA + H2O -> 3 Hydroxy 8 phenyloctanoic acid + Coenzyme A + H+ | cytosol | - | k141_261_9 | -
R 3 Hydroxyacid Acyl CoA Synthetase  Phenyl C80 | 3 Hydroxy 8 phenyloctanoic acid + ATP + Coenzyme A -> 3 Hydroxyphenyloctanoyl CoA + AMP + Diphosphate | cytosol | - | k141_113_112 | -
R  Hydroxyacyl CoANADP oxidoreductase | 3 Oxophenylnonanoyl CoA + H+ + Nicotinamide adenine dinucleotide phosphate - reduced <-> 3 Hydroxyphenylnonanoyl CoA + Nicotinamide adenine dinucleotide phosphate | cytosol | - | k141_241_51 | -
R hydroxy phenyl acyl CoA thioesterase  Phenyl C90 | 3 Hydroxyphenylnonanoyl CoA + H2O -> 3 Hydroxy 9 phenylnonanoic acid + Coenzyme A + H+ | cytosol | - | k141_261_9 | -
R 3 Hydroxyacid Acyl CoA Synthetase  Phenyl C90 | 3 Hydroxy 9 phenylnonanoic acid + ATP + Coenzyme A -> 3 Hydroxyphenylnonanoyl CoA + AMP + Diphosphate | cytosol | - | k141_113_112 | -
R  Hydroxyacyl CoANADP oxidoreductase | 3 Oxo 6 acetylthiohexanoyl CoA + H+ + Nicotinamide adenine dinucleotide phosphate - reduced <-> 3 Hydroxy 6 acetylthiohexanoyl CoA + Nicotinamide adenine dinucleotide phosphate | cytosol | - | k141_241_51 | -
R hydroxy acetylthio acyl CoA thioesterase  Acetylthio C60 | 3 Hydroxy 6 acetylthiohexanoyl CoA + H2O -> 3 Hydroxy 6acetylthiohexanoic acid + Coenzyme A + H+ | cytosol | - | k141_261_9 | -
R 3 Hydroxyacid Acyl CoA Synthetase  Acetylthio C60 | 3 Hydroxy 6acetylthiohexanoic acid + ATP + Coenzyme A -> 3 Hydroxy 6 acetylthiohexanoyl CoA + AMP + Diphosphate | cytosol | - | k141_113_112 | -
R 3 Hydroxyacid Acyl CoA Synthetase  C160 | 3 Hydroxyhexadecanoic acid + ATP + Coenzyme A -> 3 Hydroxyhexadecanoyl CoA + AMP + Diphosphate | cytosol | - | k141_113_112 | -
R hydroxy acyl CoA thioesterase  C160 | 3 Hydroxyhexadecanoyl CoA + H2O -> 3 Hydroxyhexadecanoic acid + Coenzyme A + H+ | cytosol | - | k141_261_9 | -
R 3 Hydroxyacid Acyl CoA Synthetase  C50 | 3 Hydroxypentanoic acid + ATP + Coenzyme A -> 3 Hydroxpypentoyl CoA + AMP + Diphosphate | cytosol | - | k141_113_112 | -
R hydroxy acyl CoA thioesterase  C50 | 3 Hydroxpypentoyl CoA + H2O -> 3 Hydroxypentanoic acid + Coenzyme A + H+ | cytosol | - | k141_261_9 | -
R 3 Hydroxyacid Acyl CoA Synthetase  Acetylthio C40 | 3 Hydroxy 4 acetylthiobutanoic acid + ATP + Coenzyme A -> 3 Hydroxy 4 acetylthiobutanyl CoA + AMP + Diphosphate | cytosol | - | k141_113_112 | -
R hydroxy acetylthio acyl CoA thioesterase  Acetylthio C40 | 3 Hydroxy 4 acetylthiobutanyl CoA + H2O -> 3 Hydroxy 4 acetylthiobutanoic acid + Coenzyme A + H+ | cytosol | - | k141_261_9 | -

Genes: k141_113_112, k141_261_9, k141_241_51

Subsystem: PHAs Metabolism